One subsystem of Roseibium_suaedae (AuReMe/HoloInteract), a genome-scale metabolic model of Roseibium suaedae: 5 reactions and 6 genes.

1. 3,4-dihydroxy-2-butanone-4-phosphate synthase
   D-ribulose 5-phosphate → H+ + formate + 1-deoxy-L-glycero-tetrulose 4-phosphate  (cytosol)
   Genes: BUA94_RS03740

2. 6,7-dimethyl-8-ribityllumazine synthase
   5-amino-6-(D-ribitylamino)uracil + 1-deoxy-L-glycero-tetrulose 4-phosphate → H+ + 6,7-dimethyl-8-(1-D-ribityl)lumazine + phosphate + 2 H2O  (cytosol)
   Genes: (BUA94_RS06440) or (BUA94_RS07315)

3. riboflavin synthase
   2 6,7-dimethyl-8-(1-D-ribityl)lumazine + H+ → 5-amino-6-(D-ribitylamino)uracil + riboflavin  (cytosol)
   Genes: BUA94_RS06435

4. bifunctional riboflavin kinase/FAD synthetase
   FMN + ATP + H+ ⇌ FAD + diphosphate  (cytosol)
   Genes: BUA94_RS03015

5. 2,5-diamino-6-(5-phosphoribitylamino)pyrimidin-4(3H)-one deaminase
   H+ + 2,5-diamino-6-(5-phospho-D-ribitylamino)pyrimidin-4(3H)-one + H2O → 5-amino-6-(5-phospho-D-ribitylamino)uracil + ammonium  (cytosol)
   Genes: BUA94_RS06430

Genes: BUA94_RS03740, BUA94_RS03015, BUA94_RS06440, BUA94_RS07315, BUA94_RS06435, BUA94_RS06430

Subsystem: flavin biosynthesis II (archaea)